A KEGG organism pathway
Organism: Tolypothrix sp. PCC 7712 (Prokaryotes > Bacteria > Cyanobacteriota > Tolypothrix)
Genes are placed on KEGG's reference pathway by orthology. The organism may not use every step.

Genes
* hpnI (HGR01_18340): (GenBank) bacteriohopanetetrol glucosamine biosynthesis glycosyltransferase HpnI [K00720; EC 2.4.1.80]
* HGR01_34950: bile acid beta-glucosidase [K17108; EC 3.2.1.45]

This pathway is Cornified envelope formation - Tolypothrix sp. PCC 7712.
KEGG pathway toz04382
Class: Organismal Systems > Development and regeneration
